762948.4 (emmamglass/Bacterial_Pathogens_GENRE_Database): genome-scale metabolic model of Rothia dentocariosa ATCC 17931
File 762948.4.sbml in the GitHub repository emmamglass/Bacterial_Pathogens_GENRE_Database.

The model has 1108 reactions, 1224 metabolites and 786 genes. Metabolites by compartment: cytosol 1182, extracellular 42.
The model file names no subsystems; reactions are grouped by the subsystem or pathway that their identifiers have in BiGG, VMH, KEGG or MetaCyc, so a group may be only a fragment of its pathway.

Subsystems (reactions, genes):
- Reactions with no subsystem: 135, 127
- Purine metabolism: 76, 100
- Pyrimidine metabolism: 71, 71
- Exchange and demand reactions: 43, 0
- Transport: 38, 0
- Porphyrin and chlorophyll metabolism: 32, 36
- Glycolysis / Gluconeogenesis: 31, 43
- Fatty acid biosynthesis: 26, 15
- Cysteine and methionine metabolism: 26, 26
- Arginine and proline metabolism: 22, 15
- Ubiquinone and other terpenoid-quinone biosynthesis: 20, 21
- Glycine, serine and threonine metabolism: 19, 22
- Valine, leucine and isoleucine degradation: 19, 14
- Aminoacyl-tRNA biosynthesis: 19, 27
- Phenylalanine, tyrosine and tryptophan biosynthesis: 17, 21
- Valine, leucine and isoleucine biosynthesis: 17, 9
- Alanine, aspartate and glutamate metabolism: 16, 18
- Pentose phosphate pathway: 15, 15
- One carbon pool by folate: 15, 12
- Folate biosynthesis: 15, 15
- Starch and sucrose metabolism: 13, 19
- Fructose and mannose metabolism: 13, 18
- Amino sugar and nucleotide sugar metabolism: 13, 10
- Terpenoid backbone biosynthesis: 13, 13
- Histidine metabolism: 12, 6
- Pantothenate and CoA biosynthesis: 12, 12
- Glycerophospholipid metabolism: 12, 10
- Nicotinate and nicotinamide metabolism: 11, 14
- Riboflavin metabolism: 10, 12
- Phenylalanine metabolism: 10, 16
- Metabolism of xenobiotics by cytochrome P450: 10, 7
- Selenocompound metabolism: 9, 20
- Galactose metabolism: 9, 14
- Pyruvate metabolism: 9, 11
- Chlorocyclohexane and chlorobenzene degradation: 9, 2
- Glutathione metabolism: 9, 11
- Fatty acid elongation: 9, 1
- Biosynthesis of type II polyketide products: 8, 5
- Fatty Acid Degradation: 8, 13
- Glyoxylate and dicarboxylate metabolism: 8, 17
- Tryptophan metabolism: 8, 8
- Lysine biosynthesis: 8, 11
- Thiamine metabolism: 8, 7
- Peptidoglycan biosynthesis: 8, 15
- Steroid hormone biosynthesis: 8, 1
- Drug metabolism - other enzymes: 8, 8
- Citrate cycle (TCA cycle): 7, 12
- Glycerolipid metabolism: 7, 11
- Chloroalkane and chloroalkene degradation: 7, 11
- Nitrogen metabolism: 7, 16
- Vitamin B6 metabolism: 7, 5
- Methane metabolism: 6, 6
- Glucosinolate biosynthesis: 6, 1
- Sulfur metabolism: 5, 5
- beta-Alanine metabolism: 5, 7
- Propanoate metabolism: 5, 4
- Limonene and pinene degradation: 5, 3
- Biosynthesis of 12-, 14- and 16-membered macrolides: 5, 2
- D-Glutamine and D-glutamate metabolism: 4, 6
- Lysine degradation: 4, 3
- Biotin metabolism: 4, 4
- Tetracycline biosynthesis: 4, 2
- Nitrotoluene degradation: 3, 3
- Aminobenzoate degradation: 3, 4
- Pentose and glucuronate interconversions: 3, 3
- Carotenoid biosynthesis: 3, 2
- fatty acid beta-oxidation II (peroxisome): 3, 4
- Streptomycin biosynthesis: 3, 4
- Drug metabolism - cytochrome P450: 3, 6
- Tyrosine metabolism: 3, 9
- Benzoate degradation: 3, 4
- Butanoate metabolism: 3, 2
- Carbon fixation in photosynthetic organisms: 2, 2
- Biosynthesis of ansamycins: 2, 3
- Steroid degradation: 2, 2
- Styrene degradation: 2, 3
- D-Alanine metabolism: 2, 4
- Ascorbate and aldarate metabolism: 2, 2
- Naphthalene degradation: 2, 6
- Butirosin and neomycin biosynthesis: 2, 2
- Lipopolysaccharide biosynthesis: 2, 2
- Taurine and hypotaurine metabolism: 2, 2
- Fluorobenzoate degradation: 2, 1
- Toluene degradation: 2, 1
- Lipoic acid metabolism: 2, 1
- Biosynthesis of siderophore group nonribosomal peptides: 2, 3
- Arachidonic acid metabolism: 2, 1
- Inositol phosphate metabolism: 2, 0
- glycerol degradation V: 1, 2
- C5-Branched dibasic acid metabolism: 1, 2
- N-Glycan biosynthesis: 1, 4
- cyanate degradation: 1, 3
- molybdenum cofactor biosynthesis: 1, 6
- Biosynthesis of unsaturated fatty acids: 1, 5
- beta-alanine biosynthesis II: 1, 1
- trehalose degradation I (low osmolarity): 1, 1
- superpathway of cytosolic glycolysis (plants), pyruvate dehydrogenase and TCA cycle: 1, 5
- patulin biosynthesis: 1, 1
- Puromycin biosynthesis: 1, 1
- pyruvate fermentation to acetate and lactate I: 1, 11
- Insect hormone biosynthesis: 1, 1
- methanol oxidation to carbon dioxide: 1, 2
- Retinol metabolism: 1, 6
- Phenylpropanoid biosynthesis: 1, 3
- enterobacterial common antigen biosynthesis: 1, 2
- Ether lipid metabolism: 1, 1
- Synthesis and degradation of ketone bodies: 1, 1
- Caprolactam degradation: 1, 2
- Xylene degradation: 1, 1
- Zeatin biosynthesis: 1, 1
- unsaturated, even numbered fatty acid beta-oxidation: 1, 1
- Carbon fixation pathways in prokaryotes: 1, 1
- superpathway of seleno-compound metabolism: 1, 1
- superpathway of indole-3-acetate conjugate biosynthesis: 1, 0
- glutathione-peroxide redox reactions: 1, 0
- lovastatin biosynthesis: 1, 0
- superpathway of phospholipid biosynthesis I (bacteria): 1, 0
- superpathway of coenzyme A biosynthesis III (mammals): 1, 0
- histamine degradation: 1, 0

Biomass reaction Biomass Reaction: 0.4 Protein biosynthesis + 0.15 RNA transcription + 0.05 DNA replication + 0.05 Lipid + 0.2 Cofactor Pool + 20 H2O + 20 ATP => Biomass + 20 ADP + 20 Phosphate